Taurine and hypotaurine metabolism in Staphylococcus aureus subsp. aureus NCTC 8325
Subsystem of 93061.132 (emmamglass/PATHGENN), a genome-scale metabolic model of Staphylococcus aureus subsp. aureus NCTC 8325. It holds 3 reactions and 4 genes.
The model file names no subsystems; reactions are grouped by the subsystem or pathway that their identifiers have in BiGG, VMH, KEGG or MetaCyc, so a group may be only a fragment of its pathway.
Gene identifiers with a prefix, such as sac:SACOL0188, appear to be sequence matches in KEGG and can belong to other species.

1. (5-L-Glutamyl)-Peptide:Taurine 5-Glutamyltransferase, EC 2.3.2.2
   Taurine + (5-L-Glutamyl)-peptide <-> 5-Glutamyl-taurine + Peptide  (cytosol)
   Genes: sac:SACOL0188

2. Acetyl-Coa:Phosphate Acetyltransferase, EC 2.3.1.8
   Phosphate + Acetyl-CoA <-> Acetylphosphate + CoA  (cytosol)
   Genes: sau:SA0545 or orh:Ornrh_2294

3. Acetate Kinase (Ec:2.7.2.1), EC 2.7.2.15
   ATP + Acetate <-> ADP + Acetylphosphate  (cytosol)
   Genes: sam:MW1654

Genes: sac:SACOL0188, sau:SA0545, orh:Ornrh_2294, sam:MW1654